Citrate cycle (TCA cycle) in Rhodopirellula baltica (strain SH1)
Subsystem of Path2Models BMID000000141800, a genome-scale metabolic model of Rhodopirellula baltica (strain SH1). It holds 26 reactions and 22 genes.
The model assigns no subsystems; reactions are grouped by the KEGG pathway of their KEGG reaction, so a group may be only a fragment of its pathway. Arrows are two-way because the pipeline did not curate directions.

- H(+) + oxalatosuccinate(3-) <-> CO(2) + 2-oxoglutarate in the intracellular. oxalosuccinate carboxy-lyase (2-oxoglutarate-forming) (EC 1.1.1.41, 1.1.1.42, 4.1.1.-), encoded by RB1593.
- 2 H(+) + CO(2) + 2 reduced ferredoxin + succinyl-CoA(5-) <-> CoA + 2 oxidized ferredoxin + 2-oxoglutarate in the intracellular. 2-oxoglutarate:ferredoxin oxidoreductase (decarboxylating) (EC 1.2.7.3), encoded by RB6933 or RB6935 or RB1231 or RB2718 or RB9078 or RB9215.
- 2 H(+) + 2-oxoglutarate + Thiamine diphosphate <-> CO(2) + 3-Carboxy-1-hydroxypropyl-ThPP in the intracellular. R00621 (EC 1.2.4.2), encoded by RB9078 or RB1231 or RB2718 or RB6933 or RB6935 or RB9215.
- [Dihydrolipoyllysine-residue succinyltransferase] S-succinyldihydrolipoyllysine + Thiamine diphosphate <-> 3-Carboxy-1-hydroxypropyl-ThPP + Enzyme N6-(lipoyl)lysine in the intracellular. R03316 (EC 1.2.4.2), encoded by RB9078 or RB1231 or RB2718 or RB6933 or RB6935 or RB9215.
- H(+) + [Dihydrolipoyllysine-residue acetyltransferase] S-acetyldihydrolipoyllysine + Thiamine diphosphate <-> 2-Hydroxyethyl-ThPP + Enzyme N6-(lipoyl)lysine in the intracellular. R03270 (EC 1.2.4.1), encoded by RB3424 or RB1231 or RB2718 or RB3423.
- H(+) + H(+) + pyruvate + Thiamine diphosphate <-> CO(2) + 2-Hydroxyethyl-ThPP in the intracellular. pyruvate:thiamin diphosphate acetaldehydetransferase (decarboxylating) (EC 1.2.4.1, 2.2.1.6, 4.1.1.1), encoded by RB3424 or RB12905 or RB9871 or RB1231 or RB2718 or RB3423.
- H(+) + CO(2) + reduced ferredoxin + acetyl-CoA(4-) <-> CoA + oxidized ferredoxin + pyruvate in the intracellular. pyruvate:ferredoxin 2-oxidoreductase (CoA-acetylating) (EC 1.2.7.-, 1.2.7.1), encoded by RB1231 or RB2718 or RB3423 or RB3424.
- pyruvate + ATP + bicarbonate <-> H(+) + oxaloacetate + ADP + phosphate in the intracellular. Pyruvate:carbon-dioxide ligase (ADP-forming) (EC 6.4.1.1), encoded by RB10592.
- H2O + acetyl-CoA(4-) + oxaloacetate <-> H(+) + CoA + citrate in the intracellular. acetyl-CoA:oxaloacetate C-acetyltransferase (thioester-hydrolysing) (EC 2.3.3.1, 2.3.3.3, 4.1.3.7), encoded by RB6683.
- H2O + cis-aconitate(3-) <-> citrate in the intracellular. citrate hydro-lyase (cis-aconitate-forming) (EC 4.2.1.3, 4.2.1.4), encoded by RB2114.
- CoA + citrate + ATP <-> acetyl-CoA(4-) + oxaloacetate + ADP + phosphate in the intracellular. acetyl-CoA:oxaloacetate C-acetyltransferase [(pro-S)-carboxymethyl-forming, ADP-phosphorylating] (EC 2.3.3.8, 4.1.3.6), encoded by RB6683.
- dihydrolipoylprotein + acetyl-CoA(4-) <-> CoA + [Dihydrolipoyllysine-residue acetyltransferase] S-acetyldihydrolipoyllysine in the intracellular. acetyl-CoA:enzyme N6-(dihydrolipoyl)lysine S-acetyltransferase (EC 2.3.1.12), encoded by RB3423 or RB1231 or RB2718 or RB3424.
- H(+) + NADH(2-) + oxaloacetate <-> NAD(+) + (S)-malate in the intracellular. (S)-malate:NAD+ oxidoreductase (EC 1.1.1.299, 1.1.1.37, 1.1.1.38), encoded by RB7652.
- H2O + fumarate(2-) <-> (S)-malate in the intracellular. (S)-malate hydro-lyase (fumarate-forming) (EC 4.2.1.2), encoded by RB7623.
- H(+) + NADH(2-) + Enzyme N6-(lipoyl)lysine <-> dihydrolipoylprotein + NAD(+) in the intracellular. enzyme N6-(dihydrolipoyl)lysine:NAD+ oxidoreductase (EC 1.8.1.4), encoded by RB1231 or RB2718 or RB6933 or RB6935 or RB9078 or RB9215 or RB3423 or RB3424.
- dihydrolipoylprotein + succinyl-CoA(5-) <-> CoA + [Dihydrolipoyllysine-residue succinyltransferase] S-succinyldihydrolipoyllysine in the intracellular. succinyl-CoA:enzyme N6-(dihydrolipoyl)lysine S-succinyltransferase (EC 2.3.1.61), encoded by RB9215 or RB1231 or RB2718 or RB6933 or RB6935 or RB9078.
- NAD(+) + isocitrate(3-) <-> NADH(2-) + CO(2) + 2-oxoglutarate in the intracellular. Isocitrate:NAD+ oxidoreductase (decarboxylating) (EC 1.1.1.286, 1.1.1.41), encoded by RB1593.
- CO(2) + ADP + phosphoenolpyruvate <-> ATP + oxaloacetate in the intracellular. ATP:oxaloacetate carboxy-lyase (transphosphorylating;phosphoenolpyruvate-forming) (EC 4.1.1.49), encoded by RB4944.
- H(+) + oxaloacetate + GTP <-> CO(2) + GDP(2-) + phosphoenolpyruvate in the intracellular. GTP:oxaloacetate carboxy-lyase (adding GTP;phosphoenolpyruvate-forming) (EC 4.1.1.32), encoded by RB4944.
- H(+) + CO(2) + phosphoenolpyruvate + IDP <-> ITP(3-) + oxaloacetate in the intracellular. ITP:oxaloacetate carboxy-lyase (adding ITP; phosphoenolpyruvate-forming) (EC 4.1.1.32, 4.1.1.49), encoded by RB4944.
- H(+) + phosphate + IDP + succinyl-CoA(5-) <-> CoA + succinate(2-) + ITP(3-) in the intracellular. Succinate:CoA ligase (IDP-forming) (EC 6.2.1.4), encoded by RB10617 or RB10619.
- ADP + phosphate + succinyl-CoA(5-) <-> CoA + succinate(2-) + ATP in the intracellular. Succinate:CoA ligase (ADP-forming) (EC 6.2.1.4, 6.2.1.5), encoded by RB10617 or RB10619.
- H(+) + CoA + succinate(2-) + GTP <-> GDP(2-) + phosphate + succinyl-CoA(5-) in the intracellular. Succinate:CoA ligase (GDP-forming) (EC 6.2.1.4), encoded by RB10617 or RB10619.
- succinate(2-) + Ubiquinone <-> Ubiquinol + fumarate(2-) in the intracellular. Succinate:ubiquinone oxidoreductase (EC 1.3.5.1), encoded by RB10553 or RB10554 or RB10555.
- H(+) + oxalatosuccinate(3-) + NADPH <-> NADP(+) + isocitrate(3-) in the intracellular. Isocitrate:NADP+ oxidoreductase (EC 1.1.1.42), encoded by RB1593.
- H2O + cis-aconitate(3-) <-> isocitrate(3-) in the intracellular. isocitrate hydro-lyase (cis-aconitate-forming) (EC 4.2.1.3), encoded by RB2114.